Phenylalanine metabolism - Bifidobacterium animalis subsp. lactis ATCC 27673
KEGG pathway banl00360
Organism: Bifidobacterium animalis subsp. lactis ATCC 27673 (Prokaryotes > Bacteria > Actinomycetota > Bifidobacterium)
The steps and any description are KEGG's general ones. This genome's genes are matched to them by orthology.
Class: Metabolism > Amino acid metabolism

Reactions:
* Phenylpyruvate <=> L-Phenylalanine. L-Phenylalanine + 2-Oxoglutarate <=> Phenylpyruvate + L-Glutamate (R00694, EC 2.6.1.1, 2.6.1.9). Catalysed by aspartate aminotransferase: BLAC_01545; histidinol-phosphate aminotransferase: BLAC_06175; aspartate aminotransferase: BLAC_01300.
